Cardiolipin Biosynthesis CL(13:0/18:0/23:0/a-25:0) (SMP0195520)

Organism: Homo sapiens
Category: Metabolite Pathway / Metabolic

Description:
Cardiolipin (CL) is an important component of the inner mitochondrial membrane where it constitutes about 20% of the total lipid composition. It is essential for the optimal function of numerous enzymes that are involved in mitochondrial energy metabolism (Wikipedia). Cardiolipin biosynthesis occurs mainly in the mitochondria, but there also exists an alternative synthesis route for CDP-diacylglycerol that takes place in the endoplasmic reticulum. This second route may supplement this pathway. All membrane-localized enzymes are coloured dark green in the image. First, dihydroxyacetone phosphate (or glycerone phosphate) from glycolysis is used by the cytosolic enzyme glycerol-3-phosphate dehydrogenase [NAD(+)] to synthesize sn-glycerol 3-phosphate. Second, the mitochondrial outer membrane enzyme glycerol-3-phosphate acyltransferase esterifies an acyl-group to the sn-1 position of sn-glycerol 3-phosphate to form 1-acyl-sn-glycerol 3-phosphate (lysophosphatidic acid or LPA). Third, the enzyme 1-acyl-sn-glycerol-3-phosphate acyltransferase converts LPA into phosphatidic acid (PA or 1,2-diacyl-sn-glycerol 3-phosphate) by esterifying an acyl-group to the sn-2 position of the glycerol backbone. PA is then transferred to the inner mitochondrial membrane to continue cardiolipin synthesis. Fourth, magnesium-dependent phosphatidate cytidylyltransferase catalyzes the conversion of PA into CDP-diacylglycerol. Fifth, CDP-diacylglycerol--glycerol-3-phosphate 3-phosphatidyltransferase synthesizes phosphatidylglycerophosphate (PGP). Sixth, phosphatidylglycerophosphatase and protein-tyrosine phosphatase dephosphorylates PGP to form phosphatidylglycerol (PG). Last, cardiolipin synthase catalyzes the synthesis of cardiolipin by transferring a phosphatidyl group from a second CDP-diacylglycerol to PG. It requires a divalent metal cation cofactor.

References:
PMID 16678169, PMID 21173190, PMID 22409430, PMID 16460752, PMID 24549054, PMID 7772607, PMID 14702039, PMID 17974005